Pathway: Selenocompound metabolism - Helicobacter pylori UM299
KEGG pathway hpym00450
Organism: Helicobacter pylori UM299 (Prokaryotes > Bacteria > Campylobacterota > Helicobacter)
The steps and any description are KEGG's general ones. This genome's genes are matched to them by orthology.
Class: Metabolism > Metabolism of other amino acids

Reactions
  L-Seryl-tRNA(Sec) + Selenophosphoric acid => L-Selenocysteinyl-tRNA(Sec). L-Seryl-tRNA(Sec) + Selenophosphoric acid <=> L-Selenocysteinyl-tRNA(Sec) + Orthophosphate (R08219, EC 2.9.1.1). Catalysed by L-seryl-tRNA(Ser) seleniumtransferase: K749_06370.
  L-Selenocystathionine => Selenohomocysteine. L-Selenocystathionine + H2O <=> Selenohomocysteine + Ammonia + Pyruvate (R04941, EC 4.4.1.13). Catalysed by cysteine-S-conjugate beta-lyase: K749_08860.
  L-Selenomethionine => Selenomethionyl-tRNA(Met). ATP + L-Selenomethionine + tRNA(Met) <=> AMP + Diphosphate + Selenomethionyl-tRNA(Met) (R04773, EC 6.1.1.10). Catalysed by methionyl-tRNA synthetase: K749_00565.
  Selenite => Hydrogen selenide. Hydrogen selenide + 3 NADP+ + 3 H2O <=> Selenite + 3 NADPH + 5 H+ (R03596, EC 1.8.1.9). Catalysed by thioredoxin reductase (NADPH): K749_02995, K749_07980.
  Methylselenic acid => Methaneselenol. 2 NADPH + 2 H+ + Methylselenic acid <=> 2 NADP+ + 2 H2O + Methaneselenol (R09372, EC 1.8.1.9). Catalysed by thioredoxin reductase (NADPH): K749_02995, K749_07980.
